# Biosynthesis of nucleotide sugars - Burkholderia stagnalis
KEGG pathway bstg01250
Organism: Burkholderia stagnalis (Prokaryotes > Bacteria > Betaproteobacteria > Burkholderia)
The steps and any description are KEGG's general ones. This genome's genes are matched to them by orthology.
Class: Pathway map

[UDP-MurNAc biosynthesis, Fru-6P => UDP-MurNAc (module M00995, complete in this genome)]
1) D-Fructose 6-phosphate => D-Glucosamine 6-phosphate. L-Glutamine + D-Fructose 6-phosphate <=> L-Glutamate + D-Glucosamine 6-phosphate (R00768, EC 2.6.1.16). Catalysed by glutamine---fructose-6-phosphate transaminase (isomerizing): WT74_00230, WT74_14960, WT74_15735, WT74_21630, WT74_24920.
2) D-Glucosamine 6-phosphate => alpha-D-Glucosamine 1-phosphate. alpha-D-Glucosamine 1-phosphate <=> D-Glucosamine 6-phosphate (R02060, EC 5.4.2.10). Catalysed by phosphoglucosamine mutase: glmM (WT74_06675).
3) alpha-D-Glucosamine 1-phosphate => N-Acetyl-alpha-D-glucosamine 1-phosphate. Acetyl-CoA + alpha-D-Glucosamine 1-phosphate <=> CoA + N-Acetyl-alpha-D-glucosamine 1-phosphate (R05332, EC 2.3.1.157). Catalysed by bifunctional UDP-N-acetylglucosamine pyrophosphorylase / glucosamine-1-phosphate N-acetyltransferase: glmU (WT74_15730).
4) N-Acetyl-alpha-D-glucosamine 1-phosphate => UDP-N-acetyl-alpha-D-glucosamine. UTP + N-Acetyl-alpha-D-glucosamine 1-phosphate <=> Diphosphate + UDP-N-acetyl-alpha-D-glucosamine (R00416, EC 2.7.7.23). Catalysed by bifunctional UDP-N-acetylglucosamine pyrophosphorylase / glucosamine-1-phosphate N-acetyltransferase: glmU.
5) UDP-N-acetyl-alpha-D-glucosamine => UDP-N-acetyl-3-(1-carboxyvinyl)-D-glucosamine. Phosphoenolpyruvate + UDP-N-acetyl-alpha-D-glucosamine <=> UDP-N-acetyl-3-(1-carboxyvinyl)-D-glucosamine + Orthophosphate (R00660, EC 2.5.1.7). Catalysed by UDP-N-acetylglucosamine 1-carboxyvinyltransferase: WT74_02090, WT74_26385.
6) UDP-N-acetyl-3-(1-carboxyvinyl)-D-glucosamine => UDP-N-acetylmuramate. UDP-N-acetylmuramate + NAD+ <=> UDP-N-acetyl-3-(1-carboxyvinyl)-D-glucosamine + NADH + H+ (R03191, EC 1.3.1.98). Catalysed by UDP-N-acetylmuramate dehydrogenase: WT74_13620. Alternatively: UDP-N-acetylmuramate + NADP+ <=> UDP-N-acetyl-3-(1-carboxyvinyl)-D-glucosamine + NADPH + H+ (R03192, EC 1.3.1.98). Catalysed by UDP-N-acetylmuramate dehydrogenase: WT74_13620.

[ADP-LDmanHep biosynthesis, sedoheptulose-7P => ADP-LDmanHep (module M00064, complete in this genome)]
1) Sedoheptulose 7-phosphate <=> D-glycero-beta-D-manno-Heptose 7-phosphate (R05645, EC 5.3.1.28). Catalysed by D-sedoheptulose 7-phosphate isomerase: WT74_01365.
2) D-glycero-beta-D-manno-Heptose 7-phosphate => D-glycero-beta-D-manno-Heptose 1,7-bisphosphate. ATP + D-glycero-beta-D-manno-Heptose 7-phosphate <=> ADP + D-glycero-beta-D-manno-Heptose 1,7-bisphosphate (R05646, EC 2.7.1.167). Catalysed by D-glycero-beta-D-manno-heptose-7-phosphate kinase: WT74_05250.
3) D-glycero-beta-D-manno-Heptose 1,7-bisphosphate => D-glycero-beta-D-manno-Heptose 1-phosphate. D-glycero-beta-D-manno-Heptose 1,7-bisphosphate + H2O <=> D-glycero-beta-D-manno-Heptose 1-phosphate + Orthophosphate (R05647, EC 3.1.3.82). Catalysed by D-glycero-D-manno-heptose 1,7-bisphosphate phosphatase: WT74_14310.
4) D-glycero-beta-D-manno-Heptose 1-phosphate => ADP-D-glycero-beta-D-manno-heptose. ATP + D-glycero-beta-D-manno-Heptose 1-phosphate <=> Diphosphate + ADP-D-glycero-beta-D-manno-heptose (R05644, EC 2.7.7.70). Catalysed by D-glycero-beta-D-manno-heptose 1-phosphate adenylyltransferase: WT74_15385.
5) ADP-D-glycero-beta-D-manno-heptose <=> ADP-L-glycero-beta-D-manno-heptose (R05176, EC 5.1.3.20). Catalysed by ADP-L-glycero-D-manno-heptose 6-epimerase: WT74_05255.

[CMP-KDO biosynthesis, ribulose-5P => CMP-KDO (module M00063, complete in this genome)]
1) D-Ribulose 5-phosphate => D-Arabinose 5-phosphate. D-Arabinose 5-phosphate <=> D-Ribulose 5-phosphate (R01530, EC 5.3.1.13). Catalysed by arabinose-5-phosphate isomerase: WT74_14770.
2) D-Arabinose 5-phosphate => 3-Deoxy-D-manno-octulosonate 8-phosphate. 3-Deoxy-D-manno-octulosonate 8-phosphate + Orthophosphate <=> Phosphoenolpyruvate + D-Arabinose 5-phosphate + H2O (R03254, EC 2.5.1.55). Catalysed by 2-dehydro-3-deoxyphosphooctonate aldolase (KDO 8-P synthase): WT74_11015.
3) 3-Deoxy-D-manno-octulosonate 8-phosphate => 3-Deoxy-D-manno-octulosonate. 3-Deoxy-D-manno-octulosonate 8-phosphate + H2O <=> 3-Deoxy-D-manno-octulosonate + Orthophosphate (R03350, EC 3.1.3.45). Catalysed by 3-deoxy-D-manno-octulosonate 8-phosphate phosphatase (KDO 8-P phosphatase): WT74_14775.
4) 3-Deoxy-D-manno-octulosonate => CMP-3-deoxy-D-manno-octulosonate. CTP + 3-Deoxy-D-manno-octulosonate <=> Diphosphate + CMP-3-deoxy-D-manno-octulosonate (R03351, EC 2.7.7.38). Catalysed by 3-deoxy-manno-octulosonate cytidylyltransferase (CMP-KDO synthetase): WT74_13580.

[dTDP-L-Rha biosynthesis, Glc-1P => dTDP-L-Rha (module M00793, complete in this genome)]
1) D-Glucose 1-phosphate => dTDP-glucose. dTTP + D-Glucose 1-phosphate <=> Diphosphate + dTDP-glucose (R02328, EC 2.7.7.24). Catalysed by glucose-1-phosphate thymidylyltransferase: WT74_04270.
2) dTDP-glucose => dTDP-4-oxo-6-deoxy-D-glucose. dTDP-glucose <=> dTDP-4-oxo-6-deoxy-D-glucose + H2O (R06513, EC 4.2.1.46). Catalysed by dTDP-glucose 4,6-dehydratase: WT74_04265.
3) dTDP-4-oxo-6-deoxy-D-glucose <=> dTDP-4-dehydro-beta-L-rhamnose (R06514, EC 5.1.3.13). Catalysed by dTDP-4-dehydrorhamnose 3,5-epimerase: WT74_04275.
4) dTDP-4-dehydro-beta-L-rhamnose => dTDP-L-rhamnose. dTDP-L-rhamnose + NADP+ <=> dTDP-4-dehydro-beta-L-rhamnose + NADPH + H+ (R02777, EC 1.1.1.133). Catalysed by dTDP-4-dehydrorhamnose reductase: WT74_04280.

[UDP-MurNAc biosynthesis, anhMurNAc => UDP-MurNAc (module M00996, complete in this genome)]
1) 1,6-Anhydro-N-acetyl-beta-muramate => N-Acetylmuramic acid 6-phosphate. ATP + 1,6-Anhydro-N-acetyl-beta-muramate + H2O <=> ADP + N-Acetylmuramic acid 6-phosphate (R12755, EC 2.7.1.170). Catalysed by anhydro-N-acetylmuramic acid kinase: WT74_03350.
2) N-Acetylmuramic acid 6-phosphate => N-Acetylmuramate. N-Acetylmuramic acid 6-phosphate + H2O <=> N-Acetylmuramate + Orthophosphate (R11785, EC 3.1.3.105). Catalysed by N-acetyl-D-muramate 6-phosphate phosphatase: WT74_05175.
3) N-Acetylmuramate => N-Acetylmuramic acid alpha-1-phosphate. N-Acetylmuramate + ATP <=> N-Acetylmuramic acid alpha-1-phosphate + ADP (R11024, EC 2.7.1.221). Catalysed by N-acetylmuramate 1-kinase: WT74_14350.
4) N-Acetylmuramic acid alpha-1-phosphate => UDP-N-acetylmuramate. N-Acetylmuramic acid alpha-1-phosphate + UTP <=> UDP-N-acetylmuramate + Diphosphate (R11025, EC 2.7.7.99). Catalysed by N-acetyl-alpha-D-muramate 1-phosphate uridylyltransferase: WT74_14355.

[UDP-Glc biosynthesis, Glc => UDP-Glc (module M00549, complete in this genome)]
1) alpha-D-Glucose => alpha-D-Glucose 6-phosphate. ATP + alpha-D-Glucose <=> ADP + alpha-D-Glucose 6-phosphate (R01786, EC 2.7.1.2). Catalysed by glucokinase: WT74_04680, WT74_21990.
2) alpha-D-Glucose 6-phosphate => D-Glucose 1-phosphate. D-Glucose 1-phosphate <=> alpha-D-Glucose 6-phosphate (R00959, EC 5.4.2.2). Catalysed by phosphomannomutase / phosphoglucomutase: WT74_04395.
3) D-Glucose 1-phosphate => UDP-glucose. UTP + D-Glucose 1-phosphate <=> Diphosphate + UDP-glucose (R00289, EC 2.7.7.9). Catalysed by UTP--glucose-1-phosphate uridylyltransferase: WT74_07265, WT74_24315.

[GDP-Man biosynthesis, Fru-6P => GDP-Man (module M01000, complete in this genome)]
1) D-Fructose 6-phosphate <=> D-Mannose 6-phosphate. D-Mannose 6-phosphate <=> D-Fructose 6-phosphate (R00772, EC 5.3.1.8). Catalysed by mannose-1-phosphate guanylyltransferase / mannose-6-phosphate isomerase: cpsB (WT74_04290), cpsB (WT74_23360), WT74_25435.
2) D-Mannose 6-phosphate <=> D-Mannose 1-phosphate (R01818, EC 5.4.2.8). Catalysed by phosphomannomutase / phosphoglucomutase: WT74_04395.
3) D-Mannose 1-phosphate => GDP-mannose. GTP + D-Mannose 1-phosphate <=> Diphosphate + GDP-mannose (R00885, EC 2.7.7.13). Catalysed by mannose-1-phosphate guanylyltransferase / mannose-6-phosphate isomerase: cpsB, WT74_25435.

[GDP-6-deoxy-Tal biosynthesis, GDP-Man => GDP-6-deoxy-Tal (module M01019, complete in this genome)]
1) GDP-mannose => GDP-4-dehydro-6-deoxy-D-mannose. GDP-mannose <=> GDP-4-dehydro-6-deoxy-D-mannose + H2O (R00888, EC 4.2.1.47). Catalysed by GDPmannose 4,6-dehydratase: WT74_04345, WT74_24285.
2) GDP-4-dehydro-6-deoxy-D-mannose => GDP-6-deoxy-D-talose. GDP-6-deoxy-D-talose + NAD+ <=> GDP-4-dehydro-6-deoxy-D-mannose + NADH + H+ (R03396, EC 1.1.1.135). Catalysed by GDP-6-deoxy-D-talose 4-dehydrogenase: WT74_24280. Alternatively: GDP-6-deoxy-D-talose + NADP+ <=> GDP-4-dehydro-6-deoxy-D-mannose + NADPH + H+ (R03398, EC 1.1.1.135). Catalysed by GDP-6-deoxy-D-talose 4-dehydrogenase: WT74_24280.

[GDP-DDmanHep biosynthesis, sedoheptulose-7P => GDP-DDmanHep (module M01028, partly present)]
1) Sedoheptulose 7-phosphate <=> D-glycero-alpha-D-manno-Heptose 7-phosphate (R09769, EC 5.3.1.28). Catalysed by D-sedoheptulose 7-phosphate isomerase: WT74_01365.
2) D-glycero-alpha-D-manno-Heptose 7-phosphate => D-glycero-alpha-D-manno-Heptose 1,7-bisphosphate. Reaction R09770. No gene is listed for this step.
3) D-glycero-alpha-D-manno-Heptose 1,7-bisphosphate => D-glycero-alpha-D-manno-Heptose 1-phosphate. D-glycero-alpha-D-manno-Heptose 1,7-bisphosphate + H2O <=> D-glycero-alpha-D-manno-Heptose 1-phosphate + Orthophosphate (R09771, EC 3.1.3.83). Catalysed by D-glycero-D-manno-heptose 1,7-bisphosphate phosphatase: WT74_14310.
4) D-glycero-alpha-D-manno-Heptose 1-phosphate => GDP-D-glycero-alpha-D-manno-heptose. Reaction R09772. No gene is listed for this step.

[UDP-Xyl/L-Ara biosynthesis, UDP-Glc => UDP-Xyl => UDP-L-Ala (module M00997, partly present)]
1) UDP-glucose => UDP-glucuronate. UDP-glucose + H2O + 2 NAD+ <=> UDP-glucuronate + 2 NADH + 2 H+ (R00286, EC 1.1.1.22). Catalysed by UDPglucose 6-dehydrogenase: WT74_05245, WT74_23240, WT74_23370.
2) UDP-glucuronate => UDP-D-xylose. UDP-glucuronate <=> UDP-D-xylose + CO2 (R01384, EC 4.1.1.35). Catalysed by UDP-glucuronate decarboxylase: WT74_01090, WT74_16870.
3) UDP-D-xylose <=> UDP-L-arabinose. Reaction R01473. No gene is listed for this step.

[Further reactions]
CDP-4-dehydro-6-deoxy-D-glucose => CDP-4-dehydro-3,6-dideoxy-D-glucose. CDP-4-dehydro-3,6-dideoxy-D-glucose + NAD+ + H2O <=> CDP-4-dehydro-6-deoxy-D-glucose + NADH + H+ (R03391, EC 1.17.1.1). Catalysed by CDP-4-dehydro-6-deoxyglucose reductase, E3: WT74_13305.
CDP-4-dehydro-6-deoxy-D-glucose => CDP-4-dehydro-3,6-dideoxy-D-glucose. CDP-4-dehydro-3,6-dideoxy-D-glucose + NADP+ + H2O <=> CDP-4-dehydro-6-deoxy-D-glucose + NADPH + H+ (R03392, EC 1.17.1.1). Catalysed by CDP-4-dehydro-6-deoxyglucose reductase, E3: WT74_13305.
CDP-3,6-dideoxy-D-glucose <=> CDP-3,6-dideoxy-D-mannose (R04266, EC 5.1.3.10). Catalysed by CDP-paratose 2-epimerase: WT74_16865.
dTDP-4-oxo-6-deoxy-D-glucose => dTDP-4-amino-4,6-dideoxy-D-galactose. dTDP-4-amino-4,6-dideoxy-D-galactose + 2-Oxoglutarate <=> dTDP-4-oxo-6-deoxy-D-glucose + L-Glutamate (R04438, EC 2.6.1.59). Catalysed by dTDP-4-amino-4,6-dideoxygalactose transaminase: WT74_01060.
GDP-4-dehydro-6-deoxy-D-mannose => GDP-L-fucose. GDP-L-fucose + NADP+ <=> GDP-4-dehydro-6-deoxy-D-mannose + NADPH + H+ (R05692, EC 1.1.1.271). Catalysed by GDP-L-fucose synthase: WT74_04350.
UDP-N-acetyl-alpha-D-glucosamine <=> UDP-N-acetyl-D-mannosamine (R00420, EC 5.1.3.14). Catalysed by UDP-N-acetylglucosamine 2-epimerase (non-hydrolysing): WT74_00220.
UDP-glucose <=> UDP-alpha-D-galactose (R00291, EC 5.1.3.2). Catalysed by UDP-glucose 4-epimerase: WT74_04315, WT74_04375.
alpha-D-Glucose 6-phosphate <=> D-Fructose 6-phosphate (R13199, EC 5.3.1.9). Catalysed by glucose-6-phosphate isomerase: WT74_07795, WT74_10015.
N-Acetyl-D-glucosamine => N-Acetyl-alpha-D-glucosamine 1-phosphate. N-Acetyl-D-glucosamine + ATP <=> N-Acetyl-alpha-D-glucosamine 1-phosphate + ADP (R08968, EC 2.7.1.162, 2.7.1.-). Catalysed by N-acetylmuramate 1-kinase: WT74_14350.
D-Fructose => D-Fructose 6-phosphate. ATP + D-Fructose <=> ADP + D-Fructose 6-phosphate (R00760, EC 2.7.1.4). Catalysed by fructokinase: WT74_07790, WT74_15695.

[Modules complete in this genome]
CMP-KDO biosynthesis, ribulose-5P => CMP-KDO (M00063)
ADP-LDmanHep biosynthesis, sedoheptulose-7P => ADP-LDmanHep (M00064)
UDP-Glc biosynthesis, Glc => UDP-Glc (M00549)
dTDP-L-Rha biosynthesis, Glc-1P => dTDP-L-Rha (M00793)
UDP-GlcNAc biosynthesis, prokaryotes, Fru-6P => UDP-GlcNAc (M00909)
UDP-MurNAc biosynthesis, Fru-6P => UDP-MurNAc (M00995)
GDP-L-Fuc biosynthesis, GDP-Man => GDP-L-Fuc (M01016)
UDP-MurNAc biosynthesis, anhMurNAc => UDP-MurNAc (M00996)
GDP-Man biosynthesis, Fru-6P => GDP-Man (M01000)
GDP-6-deoxy-Tal biosynthesis, GDP-Man => GDP-6-deoxy-Tal (M01019)
